SRR9205772.asm1 (Gibbons-Lab/2021_microbiome_course_data): Aromatic Compound degradation
Organism: an organism or community that the file does not name
6 reactions and 4 genes.
The model file names no subsystems; reactions are grouped by the subsystem or pathway that their identifiers have in BiGG, VMH, KEGG or MetaCyc, so a group may be only a fragment of its pathway.

- ATP + Benzoate + CoA + 4 H+ → AMP + Benzoyl-CoA + Diphosphate in the cytosol. Benzoate CoA ligase (EC 6.2.1.25), encoded by k141_111_20.
- CoA + 4 H+ + O-Succinylbenzoyl-CoA ⇌ Benzoyl-CoA + Succinyl-CoA in the cytosol. Benzoylsuccinyl-CoA thiolase, no gene assigned.
- Benzoate + 4 H+ + Succinyl-CoA ⇌ Benzoyl-CoA + Succinate in the cytosol. Succinyl:benzoate CoA transferase, encoded by k141_31_120.
- 4-Hydroxybenzoate + Succinyl-CoA ⇌ 4 hydroxybenoyl CoA + Succinate in the cytosol. Succinyl:4-hydroxybenzoate CoA transferase, encoded by k141_31_120.
- 4-Hydroxybenzoate + ATP + CoA → 4 hydroxybenoyl CoA + AMP + Diphosphate in the cytosol. 4-hydroxybenzoate--coenzyme A ligase (EC 6.2.1.27), encoded by k141_111_20.
- (Hydroxymethylphenyl)succinyl-CoA + NAD+ ⇌ H+ + NADH + O-Succinylbenzoyl-CoA in the cytosol. 2-[hydroxy(phenyl)methyl]-succinyl-CoA dehydrogenase, encoded by k141_34_241 and k141_98_272.

Genes: k141_111_20, k141_34_241, k141_98_272, k141_31_120